Nucleotide metabolism - Cajanus cajan (pigeon pea)
KEGG pathway ccaj01232
Organism: Cajanus cajan (pigeon pea) (Eukaryotes > Plants > Eudicots > Pea family)
Derived from the reference map by orthology, which does not show that the pathway is active here.
Class: Pathway map

[Deoxyribonucleotide biosynthesis, ADP/GDP/CDP/UDP => dATP/dGTP/dCTP/dUTP (module M00053, complete in this genome)]
1. ADP => dADP. dADP + Thioredoxin disulfide + H2O <=> Thioredoxin + ADP (R02017, EC 1.17.4.1). Catalysed by ribonucleoside-diphosphate reductase subunit M1: 109797689, 109799467; ribonucleoside-diphosphate reductase subunit M2: RNR2A (109808687), TSO2 (109819173).
2. dADP <=> dATP. ATP + dADP <=> ADP + dATP (R01137, EC 2.7.4.6). Catalysed by nucleoside-diphosphate kinase: NDPK2 (109801075), 109805545, NDPK1 (109818369).
3. New starting compound: GDP => dGDP. dGDP + Thioredoxin disulfide + H2O <=> GDP + Thioredoxin (R02019, EC 1.17.4.1). Catalysed by ribonucleoside-diphosphate reductase subunit M1: 109797689, 109799467; ribonucleoside-diphosphate reductase subunit M2: RNR2A, TSO2.
4. dGDP <=> dGTP. ATP + dGDP <=> ADP + dGTP (R01857, EC 2.7.4.6). Catalysed by nucleoside-diphosphate kinase: NDPK2, 109805545, NDPK1.
5. New starting compound: CDP => dCDP. dCDP + Thioredoxin disulfide + H2O <=> Thioredoxin + CDP (R02024, EC 1.17.4.1). Catalysed by ribonucleoside-diphosphate reductase subunit M1: 109797689, 109799467; ribonucleoside-diphosphate reductase subunit M2: RNR2A, TSO2.
6. dCDP <=> dCTP. ATP + dCDP <=> ADP + dCTP (R02326, EC 2.7.4.6). Catalysed by nucleoside-diphosphate kinase: NDPK2, 109805545, NDPK1.
7. New starting compound: UDP <=> dUDP. dUDP + Thioredoxin disulfide + H2O <=> Thioredoxin + UDP (R02018, EC 1.17.4.1). Catalysed by ribonucleoside-diphosphate reductase subunit M1: 109797689, 109799467; ribonucleoside-diphosphate reductase subunit M2: RNR2A, TSO2.
8. dUDP <=> dUTP. ATP + dUDP <=> ADP + dUTP (R02331, EC 2.7.4.6). Catalysed by nucleoside-diphosphate kinase: NDPK2, 109805545, NDPK1.

[Pyrimidine deoxyribonucleotide biosynthesis, UDP => dTTP (module M00938, complete in this genome)]
1. UDP <=> dUDP. Reaction R02018 (109797689, 109799467, RNR2A, TSO2), as in step 7 of module M00053.
2. dUDP <=> dUTP. Reaction R02331 (NDPK2, 109805545, NDPK1), as in step 8 of module M00053.
3. dUTP => dUMP. dUTP + H2O <=> dUMP + Diphosphate (R02100, EC 3.6.1.23). Catalysed by dUTP diphosphatase: DUT1 (109797617).
4. dUMP => dTMP. dUMP + 5,10-Methylenetetrahydrofolate <=> Dihydrofolate + dTMP (R02101, EC 2.1.1.45). Catalysed by dihydrofolate reductase / thymidylate synthase: 109788871, 109800919.
5. dTMP => dTDP. ATP + dTMP <=> ADP + dTDP (R02094, EC 2.7.4.9). Catalysed by dTMP kinase: ZEU1 (109805612).
6. dTDP <=> dTTP. ATP + dTDP <=> ADP + dTTP (R02093, EC 2.7.4.6). Catalysed by nucleoside-diphosphate kinase: NDPK2, 109805545, NDPK1.

[Guanine ribonucleotide biosynthesis, IMP => GDP,GTP (module M00050, complete in this genome)]
1. IMP => Xanthosine 5'-phosphate. IMP + NAD+ + H2O <=> Xanthosine 5'-phosphate + NADH + H+ (R01130, EC 1.1.1.205). Catalysed by IMP dehydrogenase: 109792258.
2. Xanthosine 5'-phosphate => GMP. ATP + Xanthosine 5'-phosphate + Ammonia <=> AMP + Diphosphate + GMP (R01230, EC 6.3.5.2). Catalysed by GMP synthase (glutamine-hydrolysing): 109800239. Alternatively: ATP + Xanthosine 5'-phosphate + L-Glutamine + H2O <=> AMP + Diphosphate + GMP + L-Glutamate (R01231, EC 6.3.5.2). Catalysed by GMP synthase (glutamine-hydrolysing): 109800239.
3. GMP <=> GDP. ATP + GMP <=> ADP + GDP (R00332, EC 2.7.4.8). Catalysed by guanylate kinase: 109793365, 109796193, 109802273, 109815912.
4. GDP <=> GTP. ATP + GDP <=> ADP + GTP (R00330, EC 2.7.4.6). Catalysed by nucleoside-diphosphate kinase: NDPK2, 109805545, NDPK1.

[Pyrimidine ribonucleotide biosynthesis, UMP => UDP/UTP,CDP/CTP (module M00052, complete in this genome)]
1. UMP <=> UDP. ATP + UMP <=> ADP + UDP (R00158, EC 2.7.4.14, 2.7.4.22). Catalysed by uridylate kinase: 109799606; UMP-CMP kinase: 109798429, 109808301, 109813007.
2. UDP <=> UTP. ATP + UDP <=> ADP + UTP (R00156, EC 2.7.4.6). Catalysed by nucleoside-diphosphate kinase: NDPK2, 109805545, NDPK1.
3. UTP => CTP. ATP + UTP + Ammonia <=> ADP + Orthophosphate + CTP (R00571, EC 6.3.4.2). Catalysed by CTP synthase: 109790942, 109793343, 109817809, 109818630. Alternatively: ATP + UTP + L-Glutamine + H2O <=> ADP + Orthophosphate + CTP + L-Glutamate (R00573, EC 6.3.4.2). Catalysed by CTP synthase: 109790942, 109793343, 109817809, 109818630.
4. CTP <=> CDP. ATP + CDP <=> ADP + CTP (R00570, EC 2.7.4.6). Catalysed by nucleoside-diphosphate kinase: NDPK2, 109805545, NDPK1.

[Adenine ribonucleotide biosynthesis, IMP => ADP,ATP (module M00049, complete in this genome)]
1. IMP => N6-(1,2-Dicarboxyethyl)-AMP. GTP + IMP + L-Aspartate <=> GDP + Orthophosphate + N6-(1,2-Dicarboxyethyl)-AMP (R01135, EC 6.3.4.4). Catalysed by adenylosuccinate synthase: ADSS (109796665).
2. N6-(1,2-Dicarboxyethyl)-AMP => AMP. N6-(1,2-Dicarboxyethyl)-AMP <=> Fumarate + AMP (R01083, EC 4.3.2.2). Catalysed by adenylosuccinate lyase: 109813898.
3. AMP <=> ADP. ATP + AMP <=> 2 ADP (R00127, EC 2.7.4.3). Catalysed by adenylate kinase: 109790754, ADK (109797039), AMK2 (109798683), ADK1 (109799828), 109801788, 109808216; adenylate kinase: AAK6 (109815035), 109815042.
4. ADP <=> ATP. ATP + NDP <=> ADP + Nucleoside triphosphate (R00331, EC 2.7.4.6). Catalysed by nucleoside-diphosphate kinase: NDPK2, 109805545, NDPK1.

[Adenine ribonucleotide degradation, AMP => Urate (module M00958, partly present)]
1. AMP => IMP. AMP + H2O <=> IMP + Ammonia (R00181, EC 3.5.4.6). Catalysed by AMP deaminase: FAC1 (109813622), 109817995.
2. IMP => Inosine. IMP + H2O <=> Inosine + Orthophosphate (R01126, EC 3.1.3.5). Catalysed by 5'/3'-nucleotidase: 109803988, 109804056, 109805636, 109809295.
3. From the substrate of step 1: AMP => Adenosine. AMP + H2O <=> Adenosine + Orthophosphate (R00183, EC 3.1.3.5). Catalysed by 5'/3'-nucleotidase: 109803988, 109804056, 109805636, 109809295.
4. Adenosine => Inosine. Reaction R01560. No gene is listed for this step.
5. Inosine <=> Hypoxanthine. Reaction R01863. No gene is listed for this step.
6. Hypoxanthine => Xanthine. Hypoxanthine + NAD+ + H2O <=> Xanthine + NADH + H+ (R01768, EC 1.17.1.4). Catalysed by xanthine dehydrogenase/oxidase: 109805880, 109806687. Alternatively: Hypoxanthine + Oxygen + H2O <=> Xanthine + Hydrogen peroxide (R01769, EC 1.17.3.2). Catalysed by xanthine dehydrogenase/oxidase: 109805880, 109806687.
7. Xanthine => Urate. Xanthine + NAD+ + H2O <=> Urate + NADH + H+ (R02103, EC 1.17.1.4). Catalysed by xanthine dehydrogenase/oxidase: 109805880, 109806687. Alternatively: Xanthine + H2O + Oxygen <=> Urate + Hydrogen peroxide (R02107, EC 1.17.3.2). Catalysed by xanthine dehydrogenase/oxidase: 109805880, 109806687.

[Further reactions]
- GMP => Guanosine. GMP + H2O <=> Guanosine + Orthophosphate (R01227, EC 3.1.3.5). Catalysed by 5'/3'-nucleotidase: 109803988, 109804056, 109805636, 109809295.
- ADP => AMP. ADP + H2O <=> AMP + Orthophosphate (R00122, EC 3.6.1.5). Catalysed by apyrase: 109792790, 109817023; apyrase: 109802056, 109802912, 109810473, 109810487, 109812807.
- Adenine <=> AMP. AMP + Diphosphate <=> Adenine + 5-Phospho-alpha-D-ribose 1-diphosphate (R00190, EC 2.4.2.7). Catalysed by adenine phosphoribosyltransferase: 109796881, 109797441, 109800984, 109808882, 109817682.
- Hypoxanthine => IMP. IMP + Diphosphate <=> Hypoxanthine + 5-Phospho-alpha-D-ribose 1-diphosphate (R01132, EC 2.4.2.8). Catalysed by hypoxanthine phosphoribosyltransferase: HGPT (109812188).
- GDP => GMP. GDP + H2O <=> GMP + Orthophosphate (R00328, EC 3.6.1.5). Catalysed by apyrase: 109792790, 109817023; apyrase: 109802056, 109802912, 109810473, 109810487, 109812807.
- dGMP => Deoxyguanosine. dGMP + H2O <=> Deoxyguanosine + Orthophosphate (R01968, EC 3.1.3.5, 3.1.3.89). Catalysed by 5'/3'-nucleotidase: 109803988, 109804056, 109805636, 109809295; 5'-deoxynucleotidase: 109790208, 109811840.
- Guanine => GMP. GMP + Diphosphate <=> Guanine + 5-Phospho-alpha-D-ribose 1-diphosphate (R01229, EC 2.4.2.8). Catalysed by hypoxanthine phosphoribosyltransferase: HGPT.
- dGMP <=> dGDP. ATP + dGMP <=> ADP + dGDP (R02090, EC 2.7.4.8). Catalysed by guanylate kinase: 109793365, 109796193, 109802273, 109815912.
- CDP => CMP. CDP + H2O <=> CMP + Orthophosphate (R00514, EC 3.6.1.5). Catalysed by apyrase: 109792790, 109817023; apyrase: 109802056, 109802912, 109810473, 109810487, 109812807.
- Uracil => UMP. UMP + Diphosphate <=> Uracil + 5-Phospho-alpha-D-ribose 1-diphosphate (R00966, EC 2.4.2.9). Catalysed by uracil phosphoribosyltransferase: UPP (109803056).
- UMP => Uridine. UMP + H2O <=> Uridine + Orthophosphate (R00963, EC 3.1.3.5). Catalysed by 5'/3'-nucleotidase: 109803988, 109804056, 109805636, 109809295.
- Uridine => UMP. ATP + Uridine <=> ADP + UMP (R00964, EC 2.7.1.48). Catalysed by uridine kinase: 109791416, 109804836, 109805356, 109806001, 109808908, 109809869, 109816734, 109819323.
- Uridine => UMP. GTP + Uridine <=> GDP + UMP (R00968, EC 2.7.1.48). Catalysed by uridine kinase: 109791416, 109804836, 109805356, 109806001, 109808908, 109809869, 109816734, 109819323.
- Uridine => Uracil. Uridine + H2O <=> Uracil + D-Ribose (R01080, EC 3.2.2.3). Catalysed by uridine nucleosidase: URH1 (109796836), URH2 (109815497).
- CMP => Cytidine. CMP + H2O <=> Cytidine + Orthophosphate (R00511, EC 3.1.3.5, 3.1.3.91). Catalysed by 5'/3'-nucleotidase: 109803988, 109804056, 109805636, 109809295; 7-methylguanosine nucleotidase: 109805360.
- Cytidine => CMP. ATP + Cytidine <=> ADP + CMP (R00513, EC 2.7.1.48). Catalysed by uridine kinase: 109791416, 109804836, 109805356, 109806001, 109808908, 109809869, 109816734, 109819323.
- CMP <=> CDP. ATP + CMP <=> ADP + CDP (R00512, EC 2.7.4.14). Catalysed by UMP-CMP kinase: 109798429, 109808301, 109813007.
- Cytidine => CMP. GTP + Cytidine <=> GDP + CMP (R00517, EC 2.7.1.48). Catalysed by uridine kinase: 109791416, 109804836, 109805356, 109806001, 109808908, 109809869, 109816734, 109819323.
- Cytidine => Uridine. Cytidine + H2O <=> Uridine + Ammonia (R01878, EC 3.5.4.5). Catalysed by cytidine deaminase: 109799636, 109818869.
- dCTP => dCMP. dCTP + H2O <=> dCMP + Diphosphate (R01668, EC 3.6.1.12). Catalysed by dCTP diphosphatase: 109793847, 109808527, 109809928.
- dCMP => dUMP. dCMP + H2O <=> dUMP + Ammonia (R01663, EC 3.5.4.12). Catalysed by dCMP deaminase: 109809487.
- dUMP => dUDP. ATP + dUMP <=> ADP + dUDP (R02098, EC 2.7.4.9). Catalysed by dTMP kinase: ZEU1.
- dUMP => Deoxyuridine. dUMP + H2O <=> Deoxyuridine + Orthophosphate (R02102, EC 3.1.3.5, 3.1.3.89). Catalysed by 5'/3'-nucleotidase: 109803988, 109804056, 109805636, 109809295; 5'-deoxynucleotidase: 109790208, 109811840.
- Deoxyuridine => dUMP. ATP + Deoxyuridine <=> ADP + dUMP (R02099, EC 2.7.1.21). Catalysed by thymidine kinase: 109804126, 109817983.
- dCMP => Deoxycytidine. dCMP + H2O <=> Deoxycytidine + Orthophosphate (R01664, EC 3.1.3.5, 3.1.3.89). Catalysed by 5'/3'-nucleotidase: 109803988, 109804056, 109805636, 109809295; 5'-deoxynucleotidase: 109790208, 109811840.
- dCMP <=> dCDP. ATP + dCMP <=> ADP + dCDP (R01665, EC 2.7.4.14). Catalysed by UMP-CMP kinase: 109798429, 109808301, 109813007.
- Deoxycytidine => Deoxyuridine. Deoxycytidine + H2O <=> Deoxyuridine + Ammonia (R02485, EC 3.5.4.5). Catalysed by cytidine deaminase: 109799636, 109818869.
- dTMP => Thymidine. dTMP + H2O <=> Thymidine + Orthophosphate (R01569, EC 3.1.3.5, 3.1.3.89). Catalysed by 5'/3'-nucleotidase: 109803988, 109804056, 109805636, 109809295; 5'-deoxynucleotidase: 109790208, 109811840.
- Thymidine => dTMP. ATP + Thymidine <=> ADP + dTMP (R01567, EC 2.7.1.21). Catalysed by thymidine kinase: 109804126, 109817983.
- dTDP => dTMP. dTDP + H2O <=> dTMP + Orthophosphate (R02092, EC 3.6.1.5). Catalysed by apyrase: 109792790, 109817023; apyrase: 109802056, 109802912, 109810473, 109810487, 109812807.
- dTTP => dTDP. dTTP + H2O <=> dTDP + Orthophosphate (R02095, EC 3.6.1.5). Catalysed by apyrase: 109792790, 109817023; apyrase: 109802056, 109802912, 109810473, 109810487, 109812807.
- dTTP => dTMP. dTTP + H2O <=> dTMP + Diphosphate (R11323, EC 3.6.1.9). Catalysed by ectonucleotide pyrophosphatase/phosphodiesterase family member 1/3: 109799633, 109806661.
- Adenosine <=> AMP. ATP + Adenosine <=> ADP + AMP (R00185, EC 2.7.1.20). Catalysed by adenosine kinase: 109796673, 109800006, 109800814, 109810643.
- Xanthine => Xanthosine 5'-phosphate. Xanthosine 5'-phosphate + Diphosphate <=> Xanthine + 5-Phospho-alpha-D-ribose 1-diphosphate (R02142, EC 2.4.2.8). Catalysed by hypoxanthine phosphoribosyltransferase: HGPT.
- Xanthosine 5'-phosphate => Xanthosine. Xanthosine 5'-phosphate + H2O <=> Xanthosine + Orthophosphate (R02719, EC 3.1.3.5). Catalysed by 5'/3'-nucleotidase: 109803988, 109804056, 109805636, 109809295.
- ATP => ADP. ATP + H2O <=> ADP + Orthophosphate (R00086, EC 3.6.1.15, 3.6.1.5). Catalysed by apyrase: 109792790, 109817023; nucleoside-triphosphatase: 109800047; apyrase: 109802056, 109802912, 109810473, 109810487, 109812807.
- ATP => AMP. ATP + H2O <=> AMP + Diphosphate (R00087, EC 3.6.1.9). Catalysed by ectonucleotide pyrophosphatase/phosphodiesterase family member 1/3: 109799633, 109806661.
- GTP => GDP. GTP + H2O <=> GDP + Orthophosphate (R00335, EC 3.6.1.5). Catalysed by apyrase: 109792790, 109817023; apyrase: 109802056, 109802912, 109810473, 109810487, 109812807.
- GTP => GMP. GTP + H2O <=> GMP + Diphosphate (R00426, EC 3.6.1.9). Catalysed by ectonucleotide pyrophosphatase/phosphodiesterase family member 1/3: 109799633, 109806661.
- UTP => UDP. UTP + H2O <=> UDP + Orthophosphate (R00159, EC 3.6.1.5). Catalysed by apyrase: 109792790, 109817023; apyrase: 109802056, 109802912, 109810473, 109810487, 109812807.
- UTP => UMP. UTP + H2O <=> UMP + Diphosphate (R00662, EC 3.6.1.9). Catalysed by ectonucleotide pyrophosphatase/phosphodiesterase family member 1/3: 109799633, 109806661.
- CTP => CMP. CTP + H2O <=> CMP + Diphosphate (R00515, EC 3.6.1.9). Catalysed by ectonucleotide pyrophosphatase/phosphodiesterase family member 1/3: 109799633, 109806661.
- CTP => CDP. CTP + H2O <=> CDP + Orthophosphate (R00569, EC 3.6.1.5). Catalysed by apyrase: 109792790, 109817023; apyrase: 109802056, 109802912, 109810473, 109810487, 109812807.
- XTP => Xanthosine 5'-phosphate. XTP + H2O <=> Xanthosine 5'-phosphate + Diphosphate (R02720, EC 3.6.1.66). Catalysed by XTP/dITP diphosphohydrolase: 109812358.
- dIDP <=> dITP. ATP + dIDP <=> ADP + dITP (R03530, EC 2.7.4.6). Catalysed by nucleoside-diphosphate kinase: NDPK2, 109805545, NDPK1.
- dITP => 2'-Deoxyinosine 5'-phosphate. dITP + H2O <=> 2'-Deoxyinosine 5'-phosphate + Diphosphate (R03531, EC 3.6.1.66). Catalysed by XTP/dITP diphosphohydrolase: 109812358.
- 2'-Deoxyinosine 5'-phosphate => Deoxyinosine. 2'-Deoxyinosine 5'-phosphate + H2O <=> Deoxyinosine + Orthophosphate (R12958, EC 3.1.3.5, 3.1.3.89). Catalysed by 5'/3'-nucleotidase: 109803988, 109804056, 109805636, 109809295; 5'-deoxynucleotidase: 109790208, 109811840.
- ITP => IDP. ITP + H2O <=> IDP + Orthophosphate (R00719, EC 3.6.1.5). Catalysed by apyrase: 109792790, 109817023; apyrase: 109802056, 109802912, 109810473, 109810487, 109812807.
- IDP <=> ITP. ATP + IDP <=> ADP + ITP (R00722, EC 2.7.4.6). Catalysed by nucleoside-diphosphate kinase: NDPK2, 109805545, NDPK1.
- IDP => IMP. IDP + H2O <=> IMP + Orthophosphate (R00961, EC 3.6.1.5). Catalysed by apyrase: 109792790, 109817023; apyrase: 109802056, 109802912, 109810473, 109810487, 109812807.
- dAMP <=> dADP. ATP + dAMP <=> ADP + dADP (R01547, EC 2.7.4.3). Catalysed by adenylate kinase: 109790754, ADK, AMK2, ADK1, 109801788, 109808216; adenylate kinase: AAK6, 109815042.
- dAMP => Deoxyadenosine. dAMP + H2O <=> Deoxyadenosine + Orthophosphate (R02088, EC 3.1.3.5, 3.1.3.89). Catalysed by 5'/3'-nucleotidase: 109803988, 109804056, 109805636, 109809295; 5'-deoxynucleotidase: 109790208, 109811840.

[Modules complete in this genome]
- Adenine ribonucleotide biosynthesis, IMP => ADP,ATP (M00049)
- Guanine ribonucleotide biosynthesis, IMP => GDP,GTP (M00050)
- Pyrimidine ribonucleotide biosynthesis, UMP => UDP/UTP,CDP/CTP (M00052)
- Deoxyribonucleotide biosynthesis, ADP/GDP/CDP/UDP => dATP/dGTP/dCTP/dUTP (M00053)
- Pyrimidine deoxyribonucleotide biosynthesis, UDP => dTTP (M00938)
